Cardiolipin Biosynthesis CL(i-12:0/i-12:0/i-17:0/a-25:0) (SMP0051265, PW052173)

Organism: Homo sapiens
Category: Disease

Summary:
Cardiolipin (CL) is an important component of the inner mitochondrial membrane where it constitutes about 20% of the total lipid composition. It is essential for the optimal function of numerous enzymes that are involved in mitochondrial energy metabolism. (Wikipedia) Cardiolipin biosynthesis occurs mainly in the mitochondria, but there also exists an alternative synthesis route for CDP-diacylglycerol that takes place in the endoplasmic reticulum. This second route may supplement this pathway. All membrane-localized enzymes are coloured dark green in the image. First, dihydroxyacetone phosphate (or glycerone phosphate) from glycolysis is used by the cytosolic enzyme glycerol-3-phosphate dehydrogenase [NAD(+)] to synthesize sn-glycerol 3-phosphate. Second, the mitochondrial outer membrane enzyme glycerol-3-phosphate acyltransferase esterifies an acyl-group to the sn-1 position of sn-glycerol 3-phosphate to form 1-acyl-sn-glycerol 3-phosphate (lysophosphatidic acid or LPA). Third, the enzyme 1-acyl-sn-glycerol-3-phosphate acyltransferase converts LPA into phosphatidic acid (PA or 1,2-diacyl-sn-glycerol 3-phosphate) by esterifying an acyl-group to the sn-2 position of the glycerol backbone. PA is then transferred to the inner mitochondrial membrane to continue cardiolipin synthesis. Fourth, magnesium-dependent phosphatidate cytidylyltransferase catalyzes the conversion of PA into CDP-diacylglycerol. Fifth, CDP-diacylglycerol--glycerol-3-phosphate 3-phosphatidyltransferase synthesizes phosphatidylglycerophosphate (PGP). Sixth, phosphatidylglycerophosphatase and protein-tyrosine phosphatase dephosphorylates PGP to form phosphatidylglycerol (PG). Last, cardiolipin synthase catalyzes the synthesis of cardiolipin by transferring a phosphatidyl group from a second CDP-diacylglycerol to PG. It requires a divalent metal cation cofactor. Newly synthesized cardiolipins undergo remodeling, a process carried out by the enzyme tafazzin. A mutated tafazzin gene disrupts this post-synthetic remodeling and causes Barth syndrome (BTHS), an X-linked human disease (PMID: 16973164). BTHS patients seem to lack acyl specificity and consequently, many potential cardiolipin species can exist (PMID: 16226238).

Proteins:
Phosphatidate cytidylyltransferase 2 (CDS2, O95674); Cardiolipin synthase (CRLS1, Q9UJA2); CDP-diacylglycerol--glycerol-3-phosphate 3-phosphatidyltransferase, mitochondrial (PGS1, Q32NB8); Glycerol-3-phosphate acyltransferase 1, mitochondrial (GPAM, Q9HCL2); Glycerol-3-phosphate dehydrogenase [NAD(+)], cytoplasmic (GPD1, P21695); Phosphatidylglycerophosphatase and protein-tyrosine phosphatase 1 (PTPMT1, Q8WUK0); 1-acyl-sn-glycerol-3-phosphate acyltransferase epsilon (AGPAT5, Q9NUQ2)

Metabolites:
CDP-DG(i-12:0/i-12:0); CDP-DG(i-17:0/a-25:0); CL(i-12:0/i-12:0/i-17:0/a-25:0); Coenzyme A; Cytidine monophosphate; Cytidine triphosphate; Dihydroxyacetone phosphate; Glycerol 3-phosphate; Hydrogen Ion; Isododecanoyl-CoA; LPA(i-12:0/0:0); NAD; NADH; PA(i-12:0/i-12:0); PG(i-12:0/i-12:0); PGP(i-12:0/i-12:0); Phosphate; Pyrophosphate; Water

Reactions:
1. NADH + Dihydroxyacetone phosphate + Hydrogen Ion => NAD + Glycerol 3-phosphate; enzyme: Glycerol-3-phosphate dehydrogenase [NAD(+)], cytoplasmic (GPD1)
2. Isododecanoyl-CoA + Glycerol 3-phosphate => Coenzyme A + LPA(i-12:0/0:0); enzyme: Glycerol-3-phosphate acyltransferase 1, mitochondrial (GPAM)
3. LPA(i-12:0/0:0) + Isododecanoyl-CoA => Coenzyme A + PA(i-12:0/i-12:0); enzyme: 1-acyl-sn-glycerol-3-phosphate acyltransferase epsilon (AGPAT5)
4. PA(i-12:0/i-12:0) + Cytidine triphosphate => Pyrophosphate + CDP-DG(i-12:0/i-12:0); enzyme: Phosphatidate cytidylyltransferase 2 (CDS2); EC 2.7.7.41
5. CDP-DG(i-12:0/i-12:0) + Glycerol 3-phosphate => Cytidine monophosphate + PGP(i-12:0/i-12:0); enzyme: CDP-diacylglycerol--glycerol-3-phosphate 3-phosphatidyltransferase, mitochondrial (PGS1); EC 2.7.8.5
6. Water + PGP(i-12:0/i-12:0) => PG(i-12:0/i-12:0) + Phosphate; enzyme: Phosphatidylglycerophosphatase and protein-tyrosine phosphatase 1 (PTPMT1)
7. PG(i-12:0/i-12:0) + CDP-DG(i-17:0/a-25:0) => Cytidine monophosphate + CL(i-12:0/i-12:0/i-17:0/a-25:0); enzyme: Cardiolipin synthase (CRLS1)

Linked pathways:
Glycolysis via Dihydroxyacetone phosphate

References:
PMID 16678169, PMID 21173190, PMID 22409430, PMID 18238778, PMID 16460752, PMID 24549054, PMID 7772607, PMID 14702039, PMID 17974005